One subsystem of Soybean_GSMM (LucianaMartins26/DielModels), a genome-scale metabolic model of an organism or community that the file does not name: 10 reactions and 30 genes.
The model file names no subsystems; reactions are grouped by the subsystem or pathway that their identifiers have in BiGG, VMH, KEGG or MetaCyc, so a group may be only a fragment of its pathway.

- ATP + riboflavin → ADP + FMN + H+ in the cytosol. ATP:riboflavin 5'-phosphotransferase, encoded by GN7V-66200 or GN7V-43474 or GN7V-48160 or GN7V-49717 or GN7V-52331.
- ATP + GLT-tRNAs + L-glutamate + H+ → AMP + L-glutamyl-tRNAGlu + diphosphate in the cytosol. Glutamate--tRNA ligase, encoded by GN7V-66667 or GN7V-40866 or GN7V-41380 or GN7V-50443 or GN7V-52622 or GN7V-61448.
- S-adenosyl-L-methionine + uroporphyrinogen-III → S-adenosyl-L-homocysteine + precorrin-1 + H+ in the cytosol. uroporphyrinogen-III C-methyltransferase, encoded by GN7V-60067 or GN7V-61636.
- precorrin-1 + S-adenosyl-L-methionine → S-adenosyl-L-homocysteine + precorrin-2 in the cytosol. precorrin-1 C-methyltransferase, encoded by GN7V-60067 or GN7V-61636.
- ATP + tRNAGlu + L-glutamate + H+ → AMP + L-glutamyl-tRNAGlu + diphosphate in the compartment p. Glutamate--tRNA ligase, encoded by GN7V-66667 or GN7V-40866 or GN7V-41380 or GN7V-50443 or GN7V-52622 or GN7V-61448.
- L-glutamyl-tRNAGlu + NADPH → tRNAGlu + glutamate-1-semialdehyde + NADP in the compartment p. GLUTRNAREDUCT-RXN, encoded by GN7V-40534 or GN7V-45079 or GN7V-55107 or GN7V-58039 or GN7V-59690 or GN7V-60520.
- glutamate-1-semialdehyde → 5-aminolevulinate in the compartment p. (S)-4-Amino-5-oxopentanoate 4,5-aminomutase, encoded by GN7V-44257 or GN7V-46893 or GN7V-51824.
- 2 5-aminolevulinate → porphobilinogen + H+ + 2 H2O in the compartment p. 5-Aminolevulinate hydro-lyase(adding 5-aminolevulinate and, encoded by GN7V-53430 or GN7V-59580.
- 4 porphobilinogen + H2O → 4 ammonium + hydroxymethylbilane in the compartment p. Porphobilinogen ammonia-lyase (polymerizing), encoded by GN7V-49117 or GN7V-51835 or GN7V-60738 or GN7V-61748.
- hydroxymethylbilane → uroporphyrinogen-III + H2O in the compartment p. Hydroxymethylbilane hydro-lyase(cyclizing), encoded by GN7V-57424 or GN7V-58710.

Subsystem: adenosylcobalamin biosynthesis II (aerobic)